One subsystem of MEint885Balanced (celawson87/reverseEcology), a genome-scale metabolic model of an organism or community that the file does not name: 18 reactions and 2 genes.

reaction | equation | compartment | EC | gene rule | PMID
aminopeptidase | H2O + ala-L-Thr-L <=> L-Threonine + L-Alanine | cytoplasm | - | kb|g.236093.CDS.660 or kb|g.236093.CDS.426 | -
aminopeptidase | H2O + ala-L-glu-L <=> L-Alanine + L-Glutamate | cytoplasm | - | kb|g.236093.CDS.660 or kb|g.236093.CDS.426 | -
aminopeptidase | H2O + gly-glu-L <=> Glycine + L-Glutamate | cytoplasm | - | kb|g.236093.CDS.660 or kb|g.236093.CDS.426 | -
aminopeptidase | H2O + gly-asp-L <=> Glycine + L-Aspartate | cytoplasm | 3.4.13.18 | kb|g.236093.CDS.660 or kb|g.236093.CDS.426 | -
Gly-Cys aminopeptidase | H2O + Gly-Cys <=> Glycine + L-Cysteine | cytoplasm | 3.4.11.2 | kb|g.236093.CDS.660 or kb|g.236093.CDS.426 | -
aminopeptidase | H2O + gly-asn-L <=> Glycine + L-Asparagine | cytoplasm | - | kb|g.236093.CDS.660 or kb|g.236093.CDS.426 | -
Gly-Leu aminopeptidase | H2O + Gly-Leu <=> Glycine + L-Leucine | cytoplasm | 3.4.11.2 | kb|g.236093.CDS.660 or kb|g.236093.CDS.426 | -
aminopeptidase | H2O + L-alanylglycine <=> Glycine + L-Alanine | cytoplasm | 3.4.13.18 | kb|g.236093.CDS.660 or kb|g.236093.CDS.426 | -
membrane alanyl aminopeptidase | H2O + Cys-Gly <=> Glycine + L-Cysteine | cytoplasm | 3.4.11.2, 3.4.11.1, 3.4.11.23, 3.4.13.3 | kb|g.236093.CDS.660 or kb|g.236093.CDS.426 | -
aminopeptidase | H2O + Gly-Gln <=> Glycine + L-Glutamine | cytoplasm | 3.4.13.18 | kb|g.236093.CDS.660 or kb|g.236093.CDS.426 | -
Gly-Phe aminopeptidase | H2O + Gly-Phe <=> Glycine + L-Phenylalanine | cytoplasm | 3.4.11.2 | kb|g.236093.CDS.660 or kb|g.236093.CDS.426 | -
Gly-Try aminopeptidase | H2O + Gly-Tyr <=> Glycine + L-Tyrosine | cytoplasm | 3.4.11.2 | kb|g.236093.CDS.660 or kb|g.236093.CDS.426 | -
aminopeptidase | H2O + Gly-Met <=> Glycine + L-Methionine | cytoplasm | 3.4.13.18 | kb|g.236093.CDS.660 or kb|g.236093.CDS.426 | -
aminopeptidase | H2O + Ala-Gln <=> L-Alanine + L-Glutamine | cytoplasm | 3.4.13.18 | kb|g.236093.CDS.660 or kb|g.236093.CDS.426 | -
aminopeptidase | H2O + ala-L-asp-L <=> L-Alanine + L-Aspartate | cytoplasm | 3.4.13.18 | kb|g.236093.CDS.660 or kb|g.236093.CDS.426 | -
aminopeptidase | H2O + Ala-His <=> L-Alanine + L-Histidine | cytoplasm | 3.4.13.18 | kb|g.236093.CDS.660 or kb|g.236093.CDS.426 | -
aminopeptidase | H2O + gly-pro-L => Glycine + H+ + L-Proline | cytoplasm | - | kb|g.236093.CDS.660 or kb|g.236093.CDS.426 | -
aminopeptidase | H2O + Ala-Leu => L-Alanine + L-Leucine | cytoplasm | 3.4.13.18 | kb|g.236093.CDS.660 or kb|g.236093.CDS.426 | -

Genes: kb|g.236093.CDS.660, kb|g.236093.CDS.426

Subsystem: Recycling of Peptidoglycan Amino Acids|Protein degradation